One subsystem of 1196172.3 (emmamglass/PATHGENN), a genome-scale metabolic model of Listeria monocytogenes serotype 4b str. 02-1289: 13 reactions and 27 genes.
The model file names no subsystems; reactions are grouped by the subsystem or pathway that their identifiers have in BiGG, VMH, KEGG or MetaCyc, so a group may be only a fragment of its pathway.
Gene identifiers with a prefix, such as phx:KGNDJEFE_00345, appear to be sequence matches in KEGG and can belong to other species.

- (R)-S-Lactoylglutathione + H2O ⇌ GSH + D-Lactate + H+ in the cytosol. Glyoxalase Ii (EC 3.1.2.6), encoded by phx:KGNDJEFE_00345 or myg:ASO20_01050 or haxi:HAALTHF_35130n or ttk:TST_0095 or asul:DFR86_10350 or gsn:YC6258_03385 or lmf:LMOf2365_2199 or hals:D7D81_10885.
- (R)-S-Lactoylglutathione ⇌ 2-Oxopropanal + GSH in the cytosol. (R)-S-Lactoylglutathione methylglyoxal-lyase (isomerizing) (EC 4.4.1.5), encoded by cohn:KCTCHS21_57290 or lmf:LMOf2365_0426 or lmf:LMOf2365_1111 or pod:PODO_20160 or lmf:LMOf2365_1897 or lmf:LMOf2365_2200 or lmon:LMOSLCC2376_1062.
- 2 Cytochrome c3+ + L-Lactate ⇌ 2 Cytochrome c2+ + Pyruvate + 2 H+ in the cytosol. L-Lactate Dehydrogenase (Ferricytochrome) (EC 1.1.2.3), encoded by spiu:SPICUR_03650.
- CoA + Pyruvate ⇌ Acetyl-CoA + Formate in the cytosol. Pyruvate Formate Lyase (EC 2.3.1.54), encoded by lmo:lmo1917 or lmf:LMOf2365_1425.
- CoA + Acetyl adenylate ⇌ AMP + Acetyl-CoA + H+ in the cytosol. Acetyl Adenylate:Coa Acetyltransferase (EC 6.2.1.1), encoded by lmf:LMOf2365_2700 or llm:llmg_0627.
- Acetyl-CoA + Propionate ⇌ Acetate + Propionyl-CoA in the cytosol. Acetyl-CoA:propanoate CoA-transferase (EC 2.8.3.1), encoded by lmf:LMOf2365_2204.
- ATP + Acetate → Acetyl adenylate + PPi in the cytosol. ATP:acetate adenylyltransferase (EC 6.2.1.1), encoded by lmf:LMOf2365_2700 or llm:llmg_0627.
- NTP + Pyruvate ⇌ NDP + Phosphoenolpyruvate + H+ in the cytosol. NTP:pyruvate O2-phosphotransferase (EC 2.7.1.40), encoded by lmf:LMOf2365_1592.
- O2 + Phosphate + Pyruvate + H+ → Acetylphosphate + CO2 + H2O2 in the cytosol. Pyruvate:oxygen 2-oxidoreductase (phosphorylating) (EC 1.2.3.3), encoded by lmf:LMOf2365_0758.
- H2O + Acetylphosphate → Phosphate + Acetate + H+ in the cytosol. Acylphosphatase (EC 3.6.1.7), encoded by lmo:lmo1381.
- ATP + Phosphate + Pyruvate → PPi + AMP + Phosphoenolpyruvate + 2 H+ in the cytosol. Ppdk (EC 2.7.9.1), encoded by lmf:LMOf2365_1896.
- NAD + L-Malate ⇌ NADH + CO2 + Pyruvate in the cytosol. 'malic' enzyme (EC 1.1.1.38, 1.1.1.39), encoded by lmf:LMOf2365_1944.
- H2O + ATP + Pyruvate → Phosphate + AMP + Phosphoenolpyruvate + 3 H+ in the cytosol. ATP:pyruvate, water phosphotransferase (EC 2.7.9.2), encoded by lmo:lmo0411.

Genes: phx:KGNDJEFE_00345, myg:ASO20_01050, haxi:HAALTHF_35130n, ttk:TST_0095, asul:DFR86_10350, gsn:YC6258_03385, lmf:LMOf2365_2199, hals:D7D81_10885, cohn:KCTCHS21_57290, lmf:LMOf2365_0426, lmf:LMOf2365_1111, pod:PODO_20160, lmf:LMOf2365_1897, lmf:LMOf2365_2200, lmon:LMOSLCC2376_1062, lmo:lmo1917, lmf:LMOf2365_1425, lmf:LMOf2365_1592, spiu:SPICUR_03650, lmf:LMOf2365_0758, lmf:LMOf2365_1896, lmf:LMOf2365_1944, lmo:lmo0411, lmf:LMOf2365_2700, llm:llmg_0627, lmf:LMOf2365_2204, lmo:lmo1381

Subsystem: Pyruvate metabolism